One subsystem of 455432.5 (emmamglass/ProbioticsAndWomensHealth), a genome-scale metabolic model of Nocardia terpenica: 7 reactions and 29 genes.
The model file names no subsystems; reactions are grouped by the subsystem or pathway that their identifiers have in BiGG, VMH, KEGG or MetaCyc, so a group may be only a fragment of its pathway.
The model names genes by KEGG entries, such as cet:B8281_00030. These are probably homologs, not this organism's own genes.

- Alkanesulfonate + O2 + FMNH2 <=> Sulfite + RCHO + H2O + FMN in the cytosol. alkanesulfonate, reduced-FMN:oxygen oxidoreductase (EC 1.14.14.5), encoded by cet:B8281_00030 or ret:RHE_PB00119 or masw:AM586_03220 or ret:RHE_PB00125 or vpe:Varpa_3490 or plg:NCTC10937_03479 or bra:BRADO4512 or toq:HCG51_03675 or ntp:CRH09_02050 or rle:pRL90242 or pcv:BCS7_21100 or ntp:CRH09_01995 or pam:PANA_1376 or bic:LMTR13_01200 or bmu:Bmul_4334 or ntp:CRH09_08315 or meti:DK427_08885 or calo:Cal7507_0667.
- H2O + O2 + Sulfite => H2O2 + Sulfate + H+ in the cytosol. Sulfite oxidase (EC 1.8.3.1), encoded by plh:VT85_12300 or kma:B9H00_07675.
- 3-phosphoadenylylsulfate + trdrd <=> Adenosine 3-5-bisphosphate + H+ + Sulfite + trdox in the cytosol. Phosphoadenylyl-Sulfate Reductase (Thioredoxin) (EC 1.8.4.8), encoded by ntp:CRH09_10760.
- 6 H+ + Sulfite + 6 Reducedferredoxin <=> 3 H2O + H2S + 6 Oxidizedferredoxin in the cytosol. Sulfite Reductase (Ferredoxin) (EC 1.8.7.1), encoded by ntp:CRH09_10765.
- HCN + H2S2O3 <=> Thiocyanate + H+ + Sulfite in the cytosol. thiosulfate:cyanide sulfurtranserase (EC 2.8.1.1), encoded by ntp:CRH09_03870 or rop:ROP_30000 or ntp:CRH09_06740 or ntp:CRH09_06540.
- Methyl sulfide + H2O + mql7 <=> DMSO + Menaquinol in the cytosol. dimethyl sulfide:menaquinone oxidoreductase (EC 1.8.5.3), encoded by eho:A9798_06065 or see:SNSL254_A0998.
- H2O + 3-phosphoadenylylsulfate => Phosphate + APS in the cytosol. 3'-Phospho-5'-Adenylyl Sulfate 3'-Phosphohydrolase (EC 3.1.3.7), encoded by ntp:CRH09_25985.

Genes: cet:B8281_00030, ret:RHE_PB00119, masw:AM586_03220, ret:RHE_PB00125, vpe:Varpa_3490, plg:NCTC10937_03479, bra:BRADO4512, toq:HCG51_03675, ntp:CRH09_02050, rle:pRL90242, pcv:BCS7_21100, ntp:CRH09_01995, pam:PANA_1376, bic:LMTR13_01200, bmu:Bmul_4334, ntp:CRH09_08315, meti:DK427_08885, calo:Cal7507_0667, eho:A9798_06065, see:SNSL254_A0998, plh:VT85_12300, kma:B9H00_07675, ntp:CRH09_10760, ntp:CRH09_10765, ntp:CRH09_03870, rop:ROP_30000, ntp:CRH09_06740, ntp:CRH09_06540, ntp:CRH09_25985

Subsystem: Sulfur metabolism